A KEGG organism pathway
Organism: Alteromonas stellipolaris LMG 21856 (Prokaryotes > Bacteria > other Gammaproteobacteria > Alteromonas)
The steps and any description are KEGG's general ones. This genome's genes are matched to them by orthology.

Genes:
  AOR13_2461: Flagellar hook-basal body complex protein FliE [K02408]
  AOR13_2460: Flagellar M-ring protein FliF [K02409]
  AOR13_2459: Flagellar motor switch protein FliG [K02410]
  AOR13_2458: Flagellar assembly protein FliH [K02411]
  AOR13_2457: Flagellum-specific ATP synthase FliI [K02412; EC 7.4.2.8]
  AOR13_2456: Flagellar protein FliJ [K02413]
  AOR13_2455: Flagellar hook-length control protein FliK [K02414]
  AOR13_2454: Flagellar biosynthesis protein FliL [K02415]
  AOR13_3446: Flagellar biosynthesis protein FliL [K02415]
  AOR13_2453: Flagellar motor switch protein FliM [K02416]
  AOR13_2452: Flagellar motor switch protein FliN [K02417]
  AOR13_2451: Flagellar biosynthesis protein FliQ [K02418]
  AOR13_2450: Flagellar biosynthesis protein FliP [K02419]
  AOR13_2449: Flagellar biosynthesis protein FliQ [K02420]
  AOR13_2448: Flagellar biosynthesis protein FliR [K02421]
  AOR13_2446: Flagellar biosynthesis protein FlhA [K02400]
  AOR13_2447: Flagellar biosynthesis protein FlhB [K02401]
  AOR13_2508: Flagellar basal-body P-ring formation protein FlgA [K02386]
  AOR13_2505: Flagellar basal-body rod protein FlgB [K02387]
  AOR13_2504: Flagellar basal-body rod protein FlgC [K02388]
  AOR13_2503: Flagellar basal-body rod modification protein FlgD [K02389]
  AOR13_2502: Flagellar hook protein FlgE [K02390]
  AOR13_2501: Flagellar basal-body rod protein FlgF [K02391]
  AOR13_2500: Flagellar basal-body rod protein FlgG [K02392]
  AOR13_2499: Flagellar L-ring protein FlgH [K02393]
  AOR13_3075: Flagellar L-ring protein FlgH [K02393]
  AOR13_2498: Flagellar P-ring protein FlgI [K02394]
  AOR13_2497: Flagellar protein FlgJ [K02395]
  AOR13_2496: Flagellar hook-associated protein FlgK [K02396]
  AOR13_2495: Flagellar hook-associated protein FlgL [K02397]
  AOR13_2511: Flagellar protein FlgP [K09860]
  AOR13_4008: Sodium-type flagellar protein MotX [K21217]
  AOR13_2325: Sodium-type flagellar protein MotY [K21218]
  AOR13_2465: Flagellin protein FlaA [K02406]
  AOR13_2491: Flagellin protein FlaA [K02406]
  AOR13_2492: Flagellin protein FlaA [K02406]
  AOR13_2493: Flagellin protein FlaA [K02406]
  AOR13_2489: Flagellar hook-associated protein FliD [K02407]
  AOR13_2488: Flagellar biosynthesis protein FliS [K02422]
  AOR13_883: Flagellar motor rotation protein MotA [K02556]
  AOR13_884: Flagellar motor rotation protein MotB [K02557]
  AOR13_2509: Negative regulator of flagellin synthesis FlgM [K02398]
  AOR13_2510: FlgN [K02399]
  AOR13_2816: tRNA polymerase sigma factor RpoD [K03086]
  AOR13_2464: Flagellar regulatory protein FleQ [K10941]
  AOR13_2462: Flagellar regulatory protein FleQ [K10943]
  AOR13_2443: tRNA polymerase sigma factor [K02405]

Name of this pathway: Flagellar assembly - Alteromonas stellipolaris LMG 21856
KEGG pathway asp02040
Class: Cellular Processes > Cell motility
